Fatty acid metabolism - Flavobacterium sp. WV_118_3
KEGG pathway flr01212
Organism: Flavobacterium sp. WV_118_3 (Prokaryotes > Bacteria > Bacteroidota > Flavobacterium)
The steps and any description are KEGG's general ones. This genome's genes are matched to them by orthology.
Only part of this genome's gene assignments is listed here.
Class: Pathway map

[Fatty acid biosynthesis, elongation (module M00083, complete in this genome)]
1) Acetyl-[acyl-carrier protein] + Malonyl-[acyl-carrier protein] => Acetoacetyl-[acp]. Acetyl-[acyl-carrier protein] + Malonyl-[acyl-carrier protein] <=> Acetoacetyl-[acp] + CO2 + Acyl-carrier protein (R04355, EC 2.3.1.179). Catalysed by 3-oxoacyl-[acyl-carrier-protein] synthase II: fabF (ABFU83_09580), fabF (ABFU83_14300).
2) Acetoacetyl-[acp] => (3R)-3-Hydroxybutanoyl-[acyl-carrier protein]. (3R)-3-Hydroxybutanoyl-[acyl-carrier protein] + NADP+ <=> Acetoacetyl-[acp] + NADPH + H+ (R04533, EC 1.1.1.100). Catalysed by 3-oxoacyl-[acyl-carrier protein] reductase: fabG (ABFU83_06640).
3) (3R)-3-Hydroxybutanoyl-[acyl-carrier protein] => But-2-enoyl-[acyl-carrier protein]. Reaction R04428.
4) But-2-enoyl-[acyl-carrier protein] => Butyryl-[acp]. Reaction R04429 or R04430.
5) Butyryl-[acp] + Malonyl-[acyl-carrier protein] => 3-Oxohexanoyl-[acp]. Butyryl-[acp] + Malonyl-[acyl-carrier protein] <=> 3-Oxohexanoyl-[acp] + CO2 + Acyl-carrier protein (R04952, EC 2.3.1.179). Catalysed by 3-oxoacyl-[acyl-carrier-protein] synthase II: fabF.
6) 3-Oxohexanoyl-[acp] => (3R)-3-Hydroxyhexanoyl-[acyl-carrier protein]. (3R)-3-Hydroxyhexanoyl-[acyl-carrier protein] + NADP+ <=> 3-Oxohexanoyl-[acp] + NADPH + H+ (R04953, EC 1.1.1.100). Catalysed by 3-oxoacyl-[acyl-carrier protein] reductase: fabG.
7) (3R)-3-Hydroxyhexanoyl-[acyl-carrier protein] => trans-Hex-2-enoyl-[acp]. Reaction R04954.
8) trans-Hex-2-enoyl-[acp] => Hexanoyl-[acp]. Reaction R04955 or R04956.
9) Hexanoyl-[acp] + Malonyl-[acyl-carrier protein] => 3-Oxooctanoyl-[acp]. Hexanoyl-[acp] + Malonyl-[acyl-carrier protein] <=> 3-Oxooctanoyl-[acp] + CO2 + Acyl-carrier protein (R04957, EC 2.3.1.179). Catalysed by 3-oxoacyl-[acyl-carrier-protein] synthase II: fabF.
10) 3-Oxooctanoyl-[acp] => (3R)-3-Hydroxyoctanoyl-[acyl-carrier protein]. (3R)-3-Hydroxyoctanoyl-[acyl-carrier protein] + NADP+ <=> 3-Oxooctanoyl-[acp] + NADPH + H+ (R04536, EC 1.1.1.100). Catalysed by 3-oxoacyl-[acyl-carrier protein] reductase: fabG.
11) (3R)-3-Hydroxyoctanoyl-[acyl-carrier protein] => trans-Oct-2-enoyl-[acp]. Reaction R04537.
12) trans-Oct-2-enoyl-[acp] => Octanoyl-[acp]. Reaction R04958 or R04959.
13) Octanoyl-[acp] + Malonyl-[acyl-carrier protein] => 3-Oxodecanoyl-[acp]. Octanoyl-[acp] + Malonyl-[acyl-carrier protein] <=> 3-Oxodecanoyl-[acp] + CO2 + Acyl-carrier protein (R04960, EC 2.3.1.179). Catalysed by 3-oxoacyl-[acyl-carrier-protein] synthase II: fabF.
14) 3-Oxodecanoyl-[acp] => (3R)-3-Hydroxydecanoyl-[acyl-carrier protein]. (3R)-3-Hydroxydecanoyl-[acyl-carrier protein] + NADP+ <=> 3-Oxodecanoyl-[acp] + NADPH (R04534, EC 1.1.1.100). Catalysed by 3-oxoacyl-[acyl-carrier protein] reductase: fabG.
15) (3R)-3-Hydroxydecanoyl-[acyl-carrier protein] => trans-Dec-2-enoyl-[acp]. Reaction R04535.
16) trans-Dec-2-enoyl-[acp] => Decanoyl-[acp]. Reaction R04961 or R04962.
17) Decanoyl-[acp] + Malonyl-[acyl-carrier protein] => 3-Oxododecanoyl-[acp]. Decanoyl-[acp] + Malonyl-[acyl-carrier protein] <=> 3-Oxododecanoyl-[acp] + CO2 + Acyl-carrier protein (R04963, EC 2.3.1.179). Catalysed by 3-oxoacyl-[acyl-carrier-protein] synthase II: fabF.
18) 3-Oxododecanoyl-[acp] => (3R)-3-Hydroxydodecanoyl-[acyl-carrier protein]. (3R)-3-Hydroxydodecanoyl-[acyl-carrier protein] + NADP+ <=> 3-Oxododecanoyl-[acp] + NADPH + H+ (R04964, EC 1.1.1.100). Catalysed by 3-oxoacyl-[acyl-carrier protein] reductase: fabG.
19) (3R)-3-Hydroxydodecanoyl-[acyl-carrier protein] => trans-Dodec-2-enoyl-[acp]. Reaction R04965.
20) trans-Dodec-2-enoyl-[acp] => Dodecanoyl-[acyl-carrier protein]. Reaction R04724 or R04725.
21) Dodecanoyl-[acyl-carrier protein] + Malonyl-[acyl-carrier protein] => 3-Oxotetradecanoyl-[acp]. Dodecanoyl-[acyl-carrier protein] + Malonyl-[acyl-carrier protein] <=> 3-Oxotetradecanoyl-[acp] + CO2 + Acyl-carrier protein (R04726, EC 2.3.1.179). Catalysed by 3-oxoacyl-[acyl-carrier-protein] synthase II: fabF.
22) 3-Oxotetradecanoyl-[acp] => (3R)-3-Hydroxytetradecanoyl-[acyl-carrier protein]. (3R)-3-Hydroxytetradecanoyl-[acyl-carrier protein] + NADP+ <=> 3-Oxotetradecanoyl-[acp] + NADPH + H+ (R04566, EC 1.1.1.100). Catalysed by 3-oxoacyl-[acyl-carrier protein] reductase: fabG.
23) (3R)-3-Hydroxytetradecanoyl-[acyl-carrier protein] => trans-Tetradec-2-enoyl-[acp]. Reaction R04568.
24) trans-Tetradec-2-enoyl-[acp] => Tetradecanoyl-[acp]. Reaction R04966 or R04967.
25) Tetradecanoyl-[acp] + Malonyl-[acyl-carrier protein] => 3-Oxohexadecanoyl-[acp]. Tetradecanoyl-[acp] + Malonyl-[acyl-carrier protein] <=> 3-Oxohexadecanoyl-[acp] + CO2 + Acyl-carrier protein (R04968, EC 2.3.1.179). Catalysed by 3-oxoacyl-[acyl-carrier-protein] synthase II: fabF.
26) 3-Oxohexadecanoyl-[acp] => (3R)-3-Hydroxypalmitoyl-[acyl-carrier protein]. (3R)-3-Hydroxypalmitoyl-[acyl-carrier protein] + NADP+ <=> 3-Oxohexadecanoyl-[acp] + NADPH + H+ (R04543, EC 1.1.1.100). Catalysed by 3-oxoacyl-[acyl-carrier protein] reductase: fabG.
27) (3R)-3-Hydroxypalmitoyl-[acyl-carrier protein] => trans-Hexadec-2-enoyl-[acp]. Reaction R04544.
28) trans-Hexadec-2-enoyl-[acp] => Hexadecanoyl-[acp]. Reaction R04969 or R04970.

[Fatty acid biosynthesis, initiation (module M00082, partly present)]
1) Acetyl-CoA => Malonyl-CoA. ATP + Acetyl-CoA + HCO3- <=> ADP + Orthophosphate + Malonyl-CoA (R00742, EC 6.4.1.2). Catalysed by acetyl-CoA carboxylase, biotin carboxylase subunit: accC (ABFU83_14035); acetyl-CoA carboxylase carboxyl transferase subunit alpha: ABFU83_02860; acetyl-CoA carboxylase carboxyl transferase subunit beta: accD (ABFU83_00050); acetyl-CoA carboxylase biotin carboxyl carrier protein: accB (ABFU83_14040).
2) Malonyl-CoA => Malonyl-[acyl-carrier protein]. Malonyl-CoA + Acyl-carrier protein <=> CoA + Malonyl-[acyl-carrier protein] (R01626, EC 2.3.1.39). Catalysed by [acyl-carrier-protein] S-malonyltransferase: fabD (ABFU83_12710).
3) From the substrate of step 1: Acetyl-CoA => Acetyl-[acyl-carrier protein]. Reaction R01624.
4) Acetyl-[acyl-carrier protein] + Malonyl-[acyl-carrier protein] => Acetoacetyl-[acp]. Reaction R04355 (fabF), as in step 1 of module M00083.

[Further reactions]
Hexadecanoyl-[acp] => 3-Oxostearoyl-[acp]. Hexadecanoyl-[acp] + Malonyl-[acyl-carrier protein] <=> 3-Oxostearoyl-[acp] + Acyl-carrier protein + CO2 (R07762, EC 2.3.1.179). Catalysed by 3-oxoacyl-[acyl-carrier-protein] synthase II: fabF.
3-Oxostearoyl-[acp] => (3R)-3-Hydroxyoctadecanoyl-[acyl-carrier protein]. 3-Oxostearoyl-[acp] + NADPH + H+ <=> (3R)-3-Hydroxyoctadecanoyl-[acyl-carrier protein] + NADP+ (R07763, EC 1.1.1.100). Catalysed by 3-oxoacyl-[acyl-carrier protein] reductase: fabG.

[Modules complete in this genome]
Fatty acid biosynthesis, elongation (M00083)
